# Cardiolipin Biosynthesis CL(18:4(6Z,9Z,12Z,15Z)/16:0/22:6(4Z,7Z,10Z,13Z,16Z,19Z)/22:6(4Z,7Z,10Z,13Z,16Z,19Z)) (SMP0659773)

Organism: Rattus norvegicus
Category: Metabolite Pathway / Metabolic

## Description
Cardiolipin (CL) is an important component of the inner mitochondrial membrane where it constitutes about 20% of the total lipid composition. It is essential for the optimal function of numerous enzymes that are involved in mitochondrial energy metabolism (Wikipedia). Cardiolipin biosynthesis occurs mainly in the mitochondria, but there also exists an alternative synthesis route for CDP-diacylglycerol that takes place in the endoplasmic reticulum. This second route may supplement this pathway. All membrane-localized enzymes are coloured dark green in the image. First, dihydroxyacetone phosphate (or glycerone phosphate) from glycolysis is used by the cytosolic enzyme glycerol-3-phosphate dehydrogenase [NAD(+)] to synthesize sn-glycerol 3-phosphate. Second, the mitochondrial outer membrane enzyme glycerol-3-phosphate acyltransferase esterifies an acyl-group to the sn-1 position of sn-glycerol 3-phosphate to form 1-acyl-sn-glycerol 3-phosphate (lysophosphatidic acid or LPA). Third, the enzyme 1-acyl-sn-glycerol-3-phosphate acyltransferase converts LPA into phosphatidic acid (PA or 1,2-diacyl-sn-glycerol 3-phosphate) by esterifying an acyl-group to the sn-2 position of the glycerol backbone. PA is then transferred to the inner mitochondrial membrane to continue cardiolipin synthesis. Fourth, magnesium-dependent phosphatidate cytidylyltransferase catalyzes the conversion of PA into CDP-diacylglycerol. Fifth, CDP-diacylglycerol--glycerol-3-phosphate 3-phosphatidyltransferase synthesizes phosphatidylglycerophosphate (PGP). Sixth, phosphatidylglycerophosphatase and protein-tyrosine phosphatase dephosphorylates PGP to form phosphatidylglycerol (PG). Last, cardiolipin synthase catalyzes the synthesis of cardiolipin by transferring a phosphatidyl group from a second CDP-diacylglycerol to PG. It requires a divalent metal cation cofactor.

## References
PMID 15057822, PMID 22673903, PMID 15489334, PMID 15632090